Methane metabolism in Loigolactobacillus backii
Subsystem of Lactobacillus backii strain TMW 1.2002 (Tjmoutinho/Lactobacillus), a genome-scale metabolic model of Loigolactobacillus backii. It holds 3 reactions and 6 genes.
The model file names no subsystems; reactions are grouped by the subsystem or pathway that their identifiers have in BiGG, VMH, KEGG or MetaCyc, so a group may be only a fragment of its pathway.

reaction | equation | compartment | EC | gene rule | PMID
ATP:D-fructose-6-phosphate 1-phosphotransferase | ATP + D-fructose-6-phosphate <-> ADP + H+ + D-fructose-1,6-bisphosphate | cytosol | 2.7.1.11 | 375175_._23_._peg_._1709 or (375175_._23_._peg_._1274 or 375175_._23_._peg_._2225) | -
D-Fructose-1,6-bisphosphate 1-phosphohydrolase | H2O + D-fructose-1,6-bisphosphate -> Phosphate + D-fructose-6-phosphate | cytosol | 3.1.3.11 | 375175_._23_._peg_._707 or 375175_._23_._peg_._568 | -
D-fructose-1,6-bisphosphate D-glyceraldehyde-3-phosphate-lyase (glycerone-phosphate-forming) | D-fructose-1,6-bisphosphate <-> Glycerone-phosphate + Glyceraldehyde3-phosphate | cytosol | 4.1.2.13 | 375175_._23_._peg_._1272 | -